Pathway: Metabolic pathways - Candidatus Nitronauta litoralis (part 5 of 5)
KEGG pathway nli01100
Organism: Candidatus Nitronauta litoralis (Prokaryotes > Bacteria > Nitrospinota > Nitronauta)
Projected from a reference pathway through KEGG orthologs, so not all of it need apply to this organism.
Only part of this genome's gene assignments is listed here.

[Further reactions]
GTP <=> 3',5'-Cyclic GMP. GTP <=> 3',5'-Cyclic GMP + Diphosphate (R00434, EC 4.6.1.1). Catalysed by adenylate cyclase: G3M70_02940, G3M70_10745, G3M70_11470, G3M70_14320; adenylate cyclase, class 1: G3M70_15310.
Xanthosine 5'-phosphate <=> Xanthosine. Xanthosine 5'-phosphate + H2O <=> Xanthosine + Orthophosphate (R02719, EC 3.1.3.5). Catalysed by 5'/3'-nucleotidase: surE.
dGTP <=> dGMP. dGTP + H2O <=> dGMP + Diphosphate (R01855, EC 3.6.1.-). Catalysed by XTP/dITP diphosphohydrolase: rdgB (G3M70_15835).
dGTP <=> Deoxyguanosine. dGTP + H2O <=> Deoxyguanosine + Triphosphate (R01856, EC 3.1.5.1). Catalysed by dGTPase: G3M70_09580.
Deoxyguanosine <=> dGMP. dGMP + H2O <=> Deoxyguanosine + Orthophosphate (R01968, EC 3.1.3.5). Catalysed by 5'/3'-nucleotidase: surE.
Folinic acid <=> 5,10-Methenyltetrahydrofolate. ATP + Folinic acid + H+ <=> ADP + Orthophosphate + 5,10-Methenyltetrahydrofolate (R02301, EC 6.3.3.2). Catalysed by 5-formyltetrahydrofolate cyclo-ligase: G3M70_01280, G3M70_09145.
Tetrahydrofolate <=> 10-Formyltetrahydrofolate. L-Methionyl-tRNA + 10-Formyltetrahydrofolate <=> Tetrahydrofolate + N-Formylmethionyl-tRNA (R03940, EC 2.1.2.9). Catalysed by methionyl-tRNA formyltransferase: G3M70_11045.
Tetrahydrofolate <=> 5,10-Methenyltetrahydrofolate. 5'-Phosphoribosylglycinamide + 5,10-Methenyltetrahydrofolate + H2O <=> 5'-Phosphoribosyl-N-formylglycinamide + Tetrahydrofolate (R04326, EC 2.1.2.2). Catalysed by phosphoribosylglycinamide formyltransferase 1: G3M70_09925, G3M70_12655.
Thiosulfate <=> Sulfite. Thiosulfate + Cyanide ion <=> Sulfite + Thiocyanate (R01931, EC 2.8.1.1). Catalysed by thiosulfate/3-mercaptopyruvate sulfurtransferase: G3M70_14880; thiosulfate sulfurtransferase: glpE (G3M70_14455).
Adenylyl sulfate <=> P1,P4-Bis(5'-adenosyl)tetraphosphate. Adenylyl sulfate + ATP <=> Sulfate + P1,P4-Bis(5'-adenosyl)tetraphosphate (R01618, EC 2.7.7.53). Catalysed by ATP adenylyltransferase: G3M70_13115.
Adenosine <=> Adenine. Adenosine + Orthophosphate <=> Adenine + alpha-D-Ribose 1-phosphate (R01561, EC 2.4.2.1). Catalysed by purine-nucleoside/S-methyl-5'-thioadenosine phosphorylase / adenosine deaminase: pgeF.
AMP <=> Adenine. AMP + Diphosphate <=> Adenine + 5-Phospho-alpha-D-ribose 1-diphosphate (R00190, EC 2.4.2.7). Catalysed by adenine phosphoribosyltransferase: G3M70_04635.
P1,P4-Bis(5'-adenosyl)tetraphosphate <=> ADP. ADP + ATP <=> Orthophosphate + P1,P4-Bis(5'-adenosyl)tetraphosphate (R00126, EC 2.7.7.53). Catalysed by ATP adenylyltransferase: G3M70_13115.
ATP <=> AMP. ATP + H2O <=> AMP + Diphosphate (R00087, EC 3.6.1.9). Catalysed by nucleoside triphosphate diphosphatase: mazG.
ATP <=> 3',5'-Cyclic AMP. ATP <=> 3',5'-Cyclic AMP + Diphosphate (R00089, EC 4.6.1.1). Catalysed by adenylate cyclase: G3M70_02940, G3M70_10745, G3M70_11470, G3M70_14320; adenylate cyclase, class 1: G3M70_15310.
dATP <=> dADP. dATP + Pyruvate <=> dADP + Phosphoenolpyruvate (R01138, EC 2.7.1.40). Catalysed by pyruvate kinase: pyk.
dADP <=> dAMP. ATP + dAMP <=> ADP + dADP (R01547, EC 2.7.4.3). Catalysed by adenylate kinase: G3M70_07690.
dAMP <=> Deoxyadenosine. dAMP + H2O <=> Deoxyadenosine + Orthophosphate (R02088, EC 3.1.3.5). Catalysed by 5'/3'-nucleotidase: surE.
Cob(I)yrinate a,c diamide <=> Adenosyl cobyrinate a,c diamide. Cob(I)yrinate a,c diamide + ATP <=> Adenosyl cobyrinate a,c diamide + Triphosphate (R05220, EC 2.5.1.17). Catalysed by cob(I)alamin adenosyltransferase: G3M70_16155.
1-(5'-Phosphoribosyl)-5-amino-4-imidazolecarboxamide <=> 5-Amino-4-imidazolecarboxyamide. 1-(5'-Phosphoribosyl)-5-amino-4-imidazolecarboxamide + Diphosphate <=> 5-Amino-4-imidazolecarboxyamide + 5-Phospho-alpha-D-ribose 1-diphosphate (R04378, EC 2.4.2.7). Catalysed by adenine phosphoribosyltransferase: G3M70_04635.
2-Oxobutanoate <=> Propanoyl-CoA. 2 Oxidized ferredoxin + 2-Oxobutanoate + CoA <=> 2 Reduced ferredoxin + Propanoyl-CoA + CO2 + 2 H+ (R01199, EC 1.2.7.1). Catalysed by pyruvate ferredoxin oxidoreductase alpha subunit: G3M70_06755, G3M70_07775, G3M70_13170; pyruvate ferredoxin oxidoreductase beta subunit: G3M70_06750, G3M70_07780, G3M70_13165; pyruvate ferredoxin oxidoreductase delta subunit: G3M70_07790; pyruvate ferredoxin oxidoreductase gamma subunit: G3M70_06760, G3M70_07785, G3M70_13160.
D-Fructose 1-phosphate <=> Glycerone phosphate. D-Fructose 1-phosphate <=> Glycerone phosphate + D-Glyceraldehyde (R02568, EC 4.1.2.13). Catalysed by fructose-bisphosphate aldolase, class II: G3M70_17280.
beta-D-Glucose <=> beta-D-Glucose 6-phosphate. ATP + beta-D-Glucose <=> ADP + beta-D-Glucose 6-phosphate (R01600, EC 2.7.1.2). Catalysed by glucokinase: glk.
CTP <=> CMP. CTP + H2O <=> CMP + Diphosphate (R00515, EC 3.6.1.9, 3.6.1.-). Catalysed by nucleoside triphosphate diphosphatase: mazG; nucleoside triphosphate pyrophosphatase: G3M70_03975.
CMP <=> Cytidine. CMP + H2O <=> Cytidine + Orthophosphate (R00511, EC 3.1.3.5). Catalysed by 5'/3'-nucleotidase: surE.
CDP <=> CMP. ATP + CMP <=> ADP + CDP (R00512, EC 2.7.4.25). Catalysed by CMP/dCMP kinase: G3M70_05585.
dCTP <=> dUTP. dCTP + H2O <=> dUTP + Ammonia (R02325, EC 3.5.4.13). Catalysed by dCTP deaminase: G3M70_08775.
dUDP <=> dUMP. ATP + dUMP <=> ADP + dUDP (R02098, EC 2.7.4.9). Catalysed by dTMP kinase: tmk.
L-Lysine <=> (3S)-3,6-Diaminohexanoate (R00461, EC 5.4.3.2). Catalysed by lysine 2,3-aminomutase: G3M70_00450, G3M70_11405.
Glutaconyl-1-CoA <=> Crotonoyl-CoA. Glutaconyl-1-CoA <=> Crotonoyl-CoA + CO2 (R03028, EC 1.3.8.6, 7.2.4.5). Catalysed by carboxybiotin decarboxylase: G3M70_03505.
L-Serine <=> 5,10-Methylenetetrahydromethanopterin. L-Serine + 5,6,7,8-Tetrahydromethanopterin <=> 5,10-Methylenetetrahydromethanopterin + Glycine + H2O (R09099, EC 2.1.2.1). Catalysed by glycine hydroxymethyltransferase: G3M70_16550.
N-Acetyl-D-glucosamine <=> N-Acetyl-alpha-D-glucosamine 1-phosphate. N-Acetyl-D-glucosamine + ATP <=> N-Acetyl-alpha-D-glucosamine 1-phosphate + ADP (R08968, EC 2.7.1.162, 2.7.1.-). Catalysed by N-acetylmuramate 1-kinase: G3M70_02370.
Chitobiose <=> N-Acetyl-D-glucosamine. Chitobiose + H2O <=> 2 N-Acetyl-D-glucosamine (R00022, EC 3.2.1.52). Catalysed by beta-N-acetylhexosaminidase: nagZ (G3M70_04940).
Uroporphyrinogen I <=> Coproporphyrinogen I. Uroporphyrinogen I <=> Coproporphyrinogen I + 4 CO2 (R04972, EC 4.1.1.37). Catalysed by uroporphyrinogen decarboxylase: hemE.
Hydroxyproline <=> L-1-Pyrroline-3-hydroxy-5-carboxylate. Hydroxyproline + NAD+ <=> L-1-Pyrroline-3-hydroxy-5-carboxylate + NADH + H+ (R03291, EC 1.5.1.2). Catalysed by pyrroline-5-carboxylate reductase: proC.
Hydroxyproline <=> L-1-Pyrroline-3-hydroxy-5-carboxylate. Hydroxyproline + NADP+ <=> L-1-Pyrroline-3-hydroxy-5-carboxylate + NADPH + H+ (R03293, EC 1.5.1.2). Catalysed by pyrroline-5-carboxylate reductase: proC.
alpha-D-Ribose 1-phosphate <=> D-Ribose 5-phosphate (R01057, EC 5.4.2.2). Catalysed by phosphomannomutase / phosphoglucomutase: G3M70_08720, G3M70_11565.
UMP <=> UTP. UTP + H2O <=> UMP + Diphosphate (R00662, EC 3.6.1.9, 3.6.1.-). Catalysed by nucleoside triphosphate diphosphatase: mazG; nucleoside triphosphate pyrophosphatase: G3M70_03975.
UMP <=> Uridine. UMP + H2O <=> Uridine + Orthophosphate (R00963, EC 3.1.3.5). Catalysed by 5'/3'-nucleotidase: surE.
UMP <=> Uracil. UMP + Diphosphate <=> Uracil + 5-Phospho-alpha-D-ribose 1-diphosphate (R00966, EC 2.4.2.9). Catalysed by pyrimidine operon attenuation protein / uracil phosphoribosyltransferase: pyrR (G3M70_16160).
Thiamin diphosphate <=> Thiamin triphosphate. Thiamin diphosphate + ADP <=> Thiamin triphosphate + AMP (R11319, EC 2.7.4.3). Catalysed by adenylate kinase: G3M70_07690.
Inositol 1-phosphate <=> myo-Inositol. Inositol 1-phosphate + H2O <=> myo-Inositol + Orthophosphate (R01185, EC 3.1.3.25). Catalysed by myo-inositol-1(or 4)-monophosphatase: G3M70_13595.
2-Polyprenyl-6-methoxy-1,4-benzoquinone <=> 2-Polyprenyl-3-methyl-6-methoxy-1,4-benzoquinone. 2-Polyprenyl-6-methoxy-1,4-benzoquinone + S-Adenosyl-L-methionine <=> 2-Polyprenyl-3-methyl-6-methoxy-1,4-benzoquinone + S-Adenosyl-L-homocysteine (R08774). Catalysed by demethylmenaquinone methyltransferase / 2-methoxy-6-polyprenyl-1,4-benzoquinol methylase: ubiE.
Links Ubiquinol and Ubiquinone. 2 Ubiquinol + Oxygen + 4 H+ <=> 2 Ubiquinone + 2 H2O + 4 H+ (R11325, EC 7.1.1.7). Catalysed by cytochrome bd ubiquinol oxidase subunit I: G3M70_00795, G3M70_12845; cytochrome bd ubiquinol oxidase subunit II: G3M70_00800.
meso-2,6-Diaminoheptanedioate <=> UDP-N-acetylmuramoyl-L-alanyl-gamma-D-glutamyl-meso-2,6-diaminopimelate. ATP + UDP-N-acetylmuramoyl-L-alanyl-D-glutamate + meso-2,6-Diaminoheptanedioate <=> ADP + Orthophosphate + UDP-N-acetylmuramoyl-L-alanyl-gamma-D-glutamyl-meso-2,6-diaminopimelate (R02788, EC 6.3.2.13). Catalysed by UDP-N-acetylmuramoyl-L-alanyl-D-glutamate--2,6-diaminopimelate ligase: G3M70_01690.
UDP-N-acetylmuramoyl-L-alanyl-gamma-D-glutamyl-meso-2,6-diaminopimelate <=> UDP-N-acetylmuramoyl-L-alanyl-D-glutamyl-6-carboxy-L-lysyl-D-alanyl-D-alanine. ATP + UDP-N-acetylmuramoyl-L-alanyl-gamma-D-glutamyl-meso-2,6-diaminopimelate + D-Alanyl-D-alanine <=> ADP + Orthophosphate + UDP-N-acetylmuramoyl-L-alanyl-D-glutamyl-6-carboxy-L-lysyl-D-alanyl-D-alanine (R04617, EC 6.3.2.10). Catalysed by UDP-N-acetylmuramoyl-tripeptide--D-alanyl-D-alanine ligase: G3M70_01695.
UDP-N-acetylmuramoyl-L-alanyl-D-glutamyl-6-carboxy-L-lysyl-D-alanyl-D-alanine <=> Undecaprenyl-diphospho-N-acetylmuramoyl-L-alanyl-D-glutamyl-meso-2,6-diaminopimeloyl-D-alanyl-D-alanine. UDP-N-acetylmuramoyl-L-alanyl-D-glutamyl-6-carboxy-L-lysyl-D-alanyl-D-alanine + di-trans,poly-cis-Undecaprenyl phosphate <=> UMP + Undecaprenyl-diphospho-N-acetylmuramoyl-L-alanyl-D-glutamyl-meso-2,6-diaminopimeloyl-D-alanyl-D-alanine (R05630, EC 2.7.8.13). Catalysed by phospho-N-acetylmuramoyl-pentapeptide-transferase: G3M70_01700.
Undecaprenyl-diphospho-N-acetylmuramoyl-L-alanyl-D-glutamyl-meso-2,6-diaminopimeloyl-D-alanyl-D-alanine <=> Undecaprenyl-diphospho-N-acetylmuramoyl-(N-acetylglucosamine)-L-alanyl-D-glutamyl-meso-2,6-diaminopimeloyl-D-alanyl-D-alanine. Undecaprenyl-diphospho-N-acetylmuramoyl-L-alanyl-D-glutamyl-meso-2,6-diaminopimeloyl-D-alanyl-D-alanine + UDP-N-acetyl-alpha-D-glucosamine <=> Undecaprenyl-diphospho-N-acetylmuramoyl-(N-acetylglucosamine)-L-alanyl-D-glutamyl-meso-2,6-diaminopimeloyl-D-alanyl-D-alanine + UDP (R05032, EC 2.4.1.227). Catalysed by UDP-N-acetylglucosamine--N-acetylmuramyl-(pentapeptide) pyrophosphoryl-undecaprenol N-acetylglucosamine transferase: murG (G3M70_01715).
UDP-glucose <=> D-Glucose 1-phosphate. UDP-glucose + H2O <=> UMP + D-Glucose 1-phosphate (R00287, EC 3.6.1.9). Catalysed by nucleoside triphosphate diphosphatase: mazG.
UDP-glucose <=> Sucrose. UDP-glucose + D-Fructose <=> UDP + Sucrose (R00806, EC 2.4.1.13). Catalysed by sucrose synthase: G3M70_12410.
2,5-Dioxopentanoate <=> 2-Oxoglutarate. 2,5-Dioxopentanoate + NAD+ + H2O <=> 2-Oxoglutarate + NADH + H+ (R11768, EC 1.2.1.-). Catalysed by alpha-ketoglutaric semialdehyde dehydrogenase: G3M70_09390.
Nicotinate D-ribonucleotide <=> Deamino-NAD+. Deamino-NAD+ + H2O <=> AMP + Nicotinate D-ribonucleotide (R03004, EC 3.6.1.9). Catalysed by nucleoside triphosphate diphosphatase: mazG.
Nicotinate D-ribonucleotide <=> Nicotinate D-ribonucleoside. Nicotinate D-ribonucleotide + H2O <=> Nicotinate D-ribonucleoside + Orthophosphate (R03346, EC 3.1.3.5). Catalysed by 5'/3'-nucleotidase: surE.
NAD+ <=> NADP+. ATP + NAD+ <=> ADP + NADP+ (R00104, EC 2.7.1.23). Catalysed by NAD+ kinase: G3M70_07990.
NAD+ <=> NADP+. NADPH + NAD+ + H+ <=> NADP+ + NADH + H+ (R13176, EC 7.1.1.1). Catalysed by proton-translocating NAD(P)+ transhydrogenase subunit alpha: G3M70_04070; proton-translocating NAD(P)+ transhydrogenase subunit beta: pntB (G3M70_04065).
dGDP <=> dGTP. dGTP + Pyruvate <=> dGDP + Phosphoenolpyruvate (R01858, EC 2.7.1.40). Catalysed by pyruvate kinase: pyk.
dGDP <=> dGMP. ATP + dGMP <=> ADP + dGDP (R02090, EC 2.7.4.8). Catalysed by guanylate kinase: gmk.
dCDP <=> dCMP. ATP + dCMP <=> ADP + dCDP (R01665, EC 2.7.4.25). Catalysed by CMP/dCMP kinase: G3M70_05585.
L-Alanine <=> Pyruvate. L-Alanine + NAD+ + H2O <=> Pyruvate + Ammonia + NADH + H+ (R00396, EC 1.4.1.1). Catalysed by alanine dehydrogenase: ald (G3M70_13720).
L-Alanine <=> D-Alanine (R00401, EC 5.1.1.1). Catalysed by alanine racemase: alr (G3M70_15280).
Indole <=> L-Tryptophan. L-Serine + Indole <=> L-Tryptophan + H2O (R00674, EC 4.2.1.20). Catalysed by tryptophan synthase alpha chain: G3M70_15455; tryptophan synthase beta chain: trpB.
O-Phospho-L-serine <=> L-Cysteine. O-Phospho-L-serine + Hydrogen sulfide <=> L-Cysteine + Orthophosphate (R07274, EC 2.5.1.47). Catalysed by cysteine synthase: cysK.
Thiamine <=> 5-(2-Hydroxyethyl)-4-methylthiazole + 4-Amino-5-hydroxymethyl-2-methylpyrimidine. Thiamine + H2O <=> 4-Amino-5-hydroxymethyl-2-methylpyrimidine + 5-(2-Hydroxyethyl)-4-methylthiazole + H+ (R02133, EC 3.5.99.2). Catalysed by thiaminase (transcriptional activator TenA): tenA (G3M70_16295).
4-Amino-5-aminomethyl-2-methylpyrimidine <=> 4-Amino-5-hydroxymethyl-2-methylpyrimidine. 4-Amino-5-aminomethyl-2-methylpyrimidine + H2O <=> 4-Amino-5-hydroxymethyl-2-methylpyrimidine + Ammonia (R09993, EC 3.5.99.2). Catalysed by thiaminase (transcriptional activator TenA): tenA.
dTTP <=> dTMP. dTTP + H2O <=> dTMP + Diphosphate (R11323, EC 3.6.1.9, 3.6.1.-). Catalysed by nucleoside triphosphate diphosphatase: mazG; nucleoside triphosphate pyrophosphatase: G3M70_03975.
Thymidine <=> dTMP. dTMP + H2O <=> Thymidine + Orthophosphate (R01569, EC 3.1.3.5). Catalysed by 5'/3'-nucleotidase: surE.
7,8-Diaminononanoate <=> 8-Amino-7-(carboxyamino)nonanoate. 7,8-Diaminononanoate + CO2 <=> 8-Amino-7-(carboxyamino)nonanoate (R12933, EC 6.3.3.3). Catalysed by dethiobiotin synthetase: bioD.
Biotin <=> Biotinyl-5'-AMP. ATP + Biotin <=> Diphosphate + Biotinyl-5'-AMP (R01074, EC 6.3.4.15). Catalysed by BirA family transcriptional regulator, biotin operon repressor / biotin---[acetyl-CoA-carboxylase] ligase: G3M70_14920.
Biotinyl-5'-AMP <=> Holo-[carboxylase]. Biotinyl-5'-AMP + Apo-[carboxylase] <=> AMP + Holo-[carboxylase] (R05145, EC 6.3.4.15). Catalysed by BirA family transcriptional regulator, biotin operon repressor / biotin---[acetyl-CoA-carboxylase] ligase: G3M70_14920.
HCO3- <=> CO2. HCO3- + H+ <=> CO2 + H2O (R10092, EC 4.2.1.1). Catalysed by carbonic anhydrase: G3M70_13635; carbonic anhydrase: G3M70_06500.
Maltose <=> D-Glucose. Amylose + n D-Glucose <=> n Maltose (R05196, EC 2.4.1.25). Catalysed by 4-alpha-glucanotransferase: G3M70_04925.
7,8-Dihydrobiopterin <=> Biopterin. 7,8-Dihydrobiopterin + NADP+ <=> Biopterin + NADPH + H+ (R12644, EC 1.5.1.33). Catalysed by pteridine reductase: G3M70_08565.
Tetrahydrobiopterin <=> Biopterin. Tetrahydrobiopterin + 2 NADP+ <=> Biopterin + 2 NADPH + 2 H+ (R01812, EC 1.5.1.33). Catalysed by pteridine reductase: G3M70_08565.
4a-Hydroxytetrahydrobiopterin <=> Dihydrobiopterin. 4a-Hydroxytetrahydrobiopterin <=> Dihydrobiopterin + H2O (R04734, EC 4.2.1.96). Catalysed by 4a-hydroxytetrahydrobiopterin dehydratase: G3M70_13645.
Tetrahydrobiopterin <=> 7,8-Dihydrobiopterin. Tetrahydrobiopterin + NADP+ <=> 7,8-Dihydrobiopterin + NADPH + H+ (R11765, EC 1.5.1.33). Catalysed by pteridine reductase: G3M70_08565.
O-Acetyl-L-serine <=> S-Sulfo-L-cysteine. O-Acetyl-L-serine + Thiosulfate <=> S-Sulfo-L-cysteine + Acetate (R03132, EC 2.5.1.144). Catalysed by S-sulfo-L-cysteine synthase (O-acetyl-L-serine-dependent): G3M70_13900.
Ectoine <=> 5-Hydroxyectoine. Ectoine + 2-Oxoglutarate + Oxygen <=> 5-Hydroxyectoine + Succinate + CO2 (R08050, EC 1.14.11.55). Catalysed by ectoine hydroxylase: thpD (G3M70_03590).
Reduced FMN <=> Dimethylbenzimidazole. Reduced FMN + Oxygen <=> Dimethylbenzimidazole + D-Erythrose 4-phosphate + H2O (R09083, EC 1.13.11.79). Catalysed by 5,6-dimethylbenzimidazole synthase: bluB (G3M70_14595).
Reduced FMN <=> Prenylated FMNH2. Dimethylallyl phosphate + Reduced FMN <=> Prenylated FMNH2 + Orthophosphate (R11225, EC 2.5.1.129). Catalysed by flavin prenyltransferase: G3M70_14535.
Methylamine <=> N-Methyl-L-glutamate. Methylamine + L-Glutamate <=> Ammonia + N-Methyl-L-glutamate (R01586, EC 2.1.1.21). Catalysed by methylamine---glutamate N-methyltransferase subunit C: G3M70_09100.
5-Oxoproline <=> L-Glutamate. ATP + 5-Oxoproline + 2 H2O <=> ADP + Orthophosphate + L-Glutamate (R00251, EC 3.5.2.9). Catalysed by 5-oxoprolinase (ATP-hydrolysing): G3M70_12690.
Propanoate <=> Propanoyl-CoA. ATP + Propanoate + CoA <=> ADP + Orthophosphate + Propanoyl-CoA (R00920, EC 6.2.1.13). Catalysed by acetate---CoA ligase (ADP-forming): G3M70_06745.
Propanoate <=> Propanoyl-CoA. ATP + Propanoate + CoA <=> AMP + Diphosphate + Propanoyl-CoA (R00925, EC 6.2.1.1). Catalysed by acetyl-CoA synthetase: acs.
D-Tagatose 6-phosphate <=> D-Tagatose 1,6-bisphosphate. D-Tagatose 6-phosphate + ATP <=> D-Tagatose 1,6-bisphosphate + ADP (R03236, EC 2.7.1.11). Catalysed by ATP-dependent phosphofructokinase / diphosphate-dependent phosphofructokinase: G3M70_02905.
myo-Inositol 4-phosphate <=> myo-Inositol. myo-Inositol 4-phosphate + H2O <=> myo-Inositol + Orthophosphate (R01186, EC 3.1.3.25). Catalysed by myo-inositol-1(or 4)-monophosphatase: G3M70_13595.
1D-myo-Inositol 3-phosphate <=> CDP-1L-myo-inositol. CTP + 1D-myo-Inositol 3-phosphate <=> Diphosphate + CDP-1L-myo-inositol (R09669, EC 2.7.7.74). Catalysed by 1L-myo-inositol 1-phosphate cytidylyltransferase / CDP-L-myo-inositol myo-inositolphosphotransferase: G3M70_02610, G3M70_02615.
CDP-1L-myo-inositol <=> Bis(1L-myo-inositol)-3,1'-phosphate 1-phosphate. CDP-1L-myo-inositol + 1D-myo-Inositol 3-phosphate <=> CMP + Bis(1L-myo-inositol)-3,1'-phosphate 1-phosphate (R09670, EC 2.7.8.34). Catalysed by 1L-myo-inositol 1-phosphate cytidylyltransferase / CDP-L-myo-inositol myo-inositolphosphotransferase: G3M70_02610, G3M70_02615.
Agmatine <=> N-Carbamoylputrescine. Agmatine + H2O <=> N-Carbamoylputrescine + Ammonia (R01416, EC 3.5.3.12). Catalysed by agmatine deiminase: G3M70_16870.
N-Carbamoylputrescine <=> Putrescine. N-Carbamoylputrescine + H2O <=> Putrescine + CO2 + Ammonia (R01152, EC 3.5.1.53). Catalysed by N-carbamoylputrescine amidase: G3M70_16865.
3'-Phosphoadenylyl sulfate <=> Adenylyl sulfate. 3'-Phosphoadenylyl sulfate + H2O <=> Adenylyl sulfate + Orthophosphate (R00508, EC 3.1.3.7). Catalysed by 3'(2'), 5'-bisphosphate nucleotidase: G3M70_17605.
sn-Glycerol 3-phosphate <=> Glycerone phosphate. sn-Glycerol 3-phosphate + NAD+ <=> Glycerone phosphate + NADH + H+ (R00842, EC 1.1.1.94). Catalysed by glycerol-3-phosphate dehydrogenase (NAD(P)+): G3M70_16660.
sn-Glycerol 3-phosphate <=> Glycerone phosphate. sn-Glycerol 3-phosphate + NADP+ <=> Glycerone phosphate + NADPH + H+ (R00844, EC 1.1.1.94). Catalysed by glycerol-3-phosphate dehydrogenase (NAD(P)+): G3M70_16660.
sn-Glycerol 3-phosphate <=> 1-Acyl-sn-glycerol 3-phosphate. Acyl phosphate + sn-Glycerol 3-phosphate <=> 1-Acyl-sn-glycerol 3-phosphate + Orthophosphate (R12241, EC 2.3.1.275). Catalysed by acyl phosphate:glycerol-3-phosphate acyltransferase: plsY (G3M70_00385).
D-Glucose 6-phosphate <=> D-Glucose. ATP + D-Glucose <=> ADP + D-Glucose 6-phosphate (R00299, EC 2.7.1.2). Catalysed by glucokinase: glk.
D-Glucose 6-phosphate <=> D-Fructose 6-phosphate (R00771, EC 5.3.1.9). Catalysed by glucose-6-phosphate isomerase: G3M70_14975.
Glutathione <=> Cys-Gly. Glutathione + H2O <=> Cys-Gly + L-Glutamate (R00494, EC 3.4.19.13). Catalysed by gamma-glutamyltranspeptidase / glutathione hydrolase: G3M70_01235.
Cys-Gly <=> Glycine + L-Cysteine. Cys-Gly + H2O <=> L-Cysteine + Glycine (R00899, EC 3.4.11.1, 3.4.11.2). Catalysed by leucyl aminopeptidase: G3M70_02460; aminopeptidase N: G3M70_01455.
Glutathione <=> (5-L-Glutamyl)-L-amino acid. Glutathione + L-Amino acid <=> Cys-Gly + (5-L-Glutamyl)-L-amino acid (R01262, EC 2.3.2.2). Catalysed by gamma-glutamyltranspeptidase / glutathione hydrolase: G3M70_01235.
R-S-Glutathione <=> R-S-Cysteinylglycine. R-S-Glutathione + H2O <=> R-S-Cysteinylglycine + L-Glutamate (R03916, EC 2.3.2.2). Catalysed by gamma-glutamyltranspeptidase / glutathione hydrolase: G3M70_01235.
R-S-Cysteinylglycine <=> S-Substituted L-cysteine. R-S-Cysteinylglycine + H2O <=> S-Substituted L-cysteine + Glycine (R04951, EC 3.4.11.1, 3.4.11.2). Catalysed by leucyl aminopeptidase: G3M70_02460; aminopeptidase N: G3M70_01455.
4-Hydroxy-2-oxoglutarate <=> Glyoxylate. 4-Hydroxy-2-oxoglutarate <=> Pyruvate + Glyoxylate (R00470, EC 4.1.3.42). Catalysed by 2-dehydro-3-deoxyphosphogluconate aldolase / (4S)-4-hydroxy-2-oxoglutarate aldolase: G3M70_16355.
L-Asparagine <=> L-Aspartate. L-Asparagine + H2O <=> L-Aspartate + Ammonia (R00485, EC 3.5.1.1). Catalysed by L-asparaginase / beta-aspartyl-peptidase: G3M70_06605.
L-Asparagine <=> L-Aspartate. ATP + L-Aspartate + L-Glutamine + H2O <=> AMP + Diphosphate + L-Asparagine + L-Glutamate (R00578, EC 6.3.5.4). Catalysed by asparagine synthase (glutamine-hydrolysing): asnB (G3M70_01875), asnB (G3M70_09835), G3M70_10075.
ITP <=> IMP. ITP + H2O <=> IMP + Diphosphate (R00720, EC 3.6.1.66). Catalysed by XTP/dITP diphosphohydrolase: rdgB; nucleoside triphosphate diphosphatase: mazG.
ITP <=> IDP. ATP + IDP <=> ADP + ITP (R00722, EC 2.7.4.6). Catalysed by nucleoside-diphosphate kinase: ndk.
Ethanol <=> Acetaldehyde. Ethanol + NADP+ <=> Acetaldehyde + NADPH + H+ (R00746, EC 1.1.1.2). Catalysed by alcohol dehydrogenase (NADP+): G3M70_04610.
Sucrose 6'-phosphate <=> UDP-glucose. UDP-glucose + D-Fructose 6-phosphate <=> UDP + Sucrose 6'-phosphate (R00766, EC 2.4.1.14). Catalysed by sucrose-phosphate synthase: G3M70_12405.
Acyl-[acyl-carrier protein] <=> trans-2,3-Dehydroacyl-[acyl-carrier protein]. Acyl-[acyl-carrier protein] + NADP+ <=> trans-2,3-Dehydroacyl-[acyl-carrier protein] + NADPH + H+ (R01404, EC 1.3.1.10). Catalysed by enoyl-[acyl-carrier protein] reductase I: G3M70_05305.
Cob(I)alamin <=> Cobamide coenzyme. ATP + Cob(I)alamin <=> Triphosphate + Cobamide coenzyme (R01492, EC 2.5.1.17). Catalysed by cob(I)alamin adenosyltransferase: G3M70_16155.
Deoxycytidine <=> dCMP. dCMP + H2O <=> Deoxycytidine + Orthophosphate (R01664, EC 3.1.3.5). Catalysed by 5'/3'-nucleotidase: surE.
(R)-S-Lactoylglutathione <=> (R)-Lactate. (R)-S-Lactoylglutathione + H2O <=> Glutathione + (R)-Lactate (R01736, EC 3.1.2.6). Catalysed by hydroxyacylglutathione hydrolase: G3M70_00425, G3M70_04600, G3M70_10810.
Nicotinamide-beta-riboside <=> Nicotinamide D-ribonucleotide. Nicotinamide D-ribonucleotide + H2O <=> Nicotinamide-beta-riboside + Orthophosphate (R02323, EC 3.1.3.5). Catalysed by 5'/3'-nucleotidase: surE.
Nicotinamide D-ribonucleotide <=> NAD+. NAD+ + H2O <=> AMP + Nicotinamide D-ribonucleotide (R00103, EC 3.6.1.9). Catalysed by nucleoside triphosphate diphosphatase: mazG.
Nicotinamide D-ribonucleotide <=> NAD+. ATP + Nicotinamide D-ribonucleotide <=> Diphosphate + NAD+ (R00137, EC 2.7.7.18). Catalysed by nicotinate-nucleotide adenylyltransferase: nadD.
Deoxyuridine <=> dUMP. dUMP + H2O <=> Deoxyuridine + Orthophosphate (R02102, EC 3.1.3.5). Catalysed by 5'/3'-nucleotidase: surE.
beta-D-Fructose 6-phosphate <=> alpha-D-Glucose 6-phosphate. alpha-D-Glucose 6-phosphate <=> beta-D-Fructose 6-phosphate (R02740, EC 5.3.1.9). Catalysed by glucose-6-phosphate isomerase: G3M70_14975.
3-Oxoacyl-[acyl-carrier protein] <=> (3R)-3-Hydroxyacyl-[acyl-carrier protein]. (3R)-3-Hydroxyacyl-[acyl-carrier protein] + NADP+ <=> 3-Oxoacyl-[acyl-carrier protein] + NADPH + H+ (R02767, EC 1.1.1.100). Catalysed by 3-oxoacyl-[acyl-carrier protein] reductase: G3M70_05315, G3M70_08730, fabG.
(3R)-3-Hydroxyacyl-[acyl-carrier protein] <=> trans-2,3-Dehydroacyl-[acyl-carrier protein]. (3R)-3-Hydroxyacyl-[acyl-carrier protein] <=> trans-2,3-Dehydroacyl-[acyl-carrier protein] + H2O (R10208, EC 4.2.1.59). Catalysed by 3-hydroxyacyl-[acyl-carrier-protein] dehydratase: fabZ, G3M70_05310.
UDP-N-acetylmuramoyl-L-alanine <=> UDP-N-acetylmuramoyl-L-alanyl-D-glutamate. ATP + UDP-N-acetylmuramoyl-L-alanine + D-Glutamate <=> ADP + Orthophosphate + UDP-N-acetylmuramoyl-L-alanyl-D-glutamate (R02783, EC 6.3.2.9). Catalysed by UDP-N-acetylmuramoylalanine--D-glutamate ligase: murD (G3M70_01705).
UDP-N-acetylmuramoyl-L-alanyl-gamma-D-glutamyl-L-lysine <=> UDPMurNAc(oyl-L-Ala-D-gamma-Glu-L-Lys-D-Ala-D-Ala). ATP + UDP-N-acetylmuramoyl-L-alanyl-gamma-D-glutamyl-L-lysine + D-Alanyl-D-alanine <=> ADP + Orthophosphate + UDPMurNAc(oyl-L-Ala-D-gamma-Glu-L-Lys-D-Ala-D-Ala) (R04573, EC 6.3.2.10). Catalysed by UDP-N-acetylmuramoyl-tripeptide--D-alanyl-D-alanine ligase: G3M70_01695.
UDPMurNAc(oyl-L-Ala-D-gamma-Glu-L-Lys-D-Ala-D-Ala) <=> MurAc(oyl-L-Ala-D-gamma-Glu-L-Lys-D-Ala-D-Ala)-diphospho-undecaprenol. UDPMurNAc(oyl-L-Ala-D-gamma-Glu-L-Lys-D-Ala-D-Ala) + di-trans,poly-cis-Undecaprenyl phosphate <=> UMP + MurAc(oyl-L-Ala-D-gamma-Glu-L-Lys-D-Ala-D-Ala)-diphospho-undecaprenol (R05629, EC 2.7.8.13). Catalysed by phospho-N-acetylmuramoyl-pentapeptide-transferase: G3M70_01700.
MurAc(oyl-L-Ala-D-gamma-Glu-L-Lys-D-Ala-D-Ala)-diphospho-undecaprenol <=> Undecaprenyl-diphospho-N-acetylmuramoyl-(N-acetylglucosamine)-L-alanyl-gamma-D-glutamyl-L-lysyl-D-alanyl-D-alanine. MurAc(oyl-L-Ala-D-gamma-Glu-L-Lys-D-Ala-D-Ala)-diphospho-undecaprenol + UDP-N-acetyl-alpha-D-glucosamine <=> Undecaprenyl-diphospho-N-acetylmuramoyl-(N-acetylglucosamine)-L-alanyl-gamma-D-glutamyl-L-lysyl-D-alanyl-D-alanine + UDP (R05662, EC 2.4.1.227). Catalysed by UDP-N-acetylglucosamine--N-acetylmuramyl-(pentapeptide) pyrophosphoryl-undecaprenol N-acetylglucosamine transferase: murG.
XTP <=> Xanthosine 5'-phosphate. XTP + H2O <=> Xanthosine 5'-phosphate + Diphosphate (R02720, EC 3.6.1.66). Catalysed by XTP/dITP diphosphohydrolase: rdgB.
Pantetheine <=> Pantetheine 4'-phosphate. ATP + Pantetheine <=> ADP + Pantetheine 4'-phosphate (R02971, EC 2.7.1.33). Catalysed by type III pantothenate kinase: G3M70_12035.
UDP-N-acetylmuramoyl-L-alanine <=> UDP-N-acetylmuramate. ATP + UDP-N-acetylmuramate + L-Alanine <=> ADP + Orthophosphate + UDP-N-acetylmuramoyl-L-alanine (R03193, EC 6.3.2.8). Catalysed by UDP-N-acetylmuramate--alanine ligase: G3M70_01720.
3-Carboxy-cis,cis-muconate <=> 3,4-Dihydroxybenzoate. 3,4-Dihydroxybenzoate + Oxygen <=> 3-Carboxy-cis,cis-muconate (R01631, EC 1.13.11.3). Catalysed by protocatechuate 3,4-dioxygenase, beta subunit: G3M70_06145, G3M70_10600.
3'-AMP <=> Adenosine. 3'-AMP + H2O <=> Adenosine + Orthophosphate (R01562, EC 3.1.3.6). Catalysed by 5'/3'-nucleotidase: surE.
3'-UMP <=> Uridine. 3'-UMP + H2O <=> Uridine + Orthophosphate (R01877, EC 3.1.3.6). Catalysed by 5'/3'-nucleotidase: surE.
Carbamate <=> Carbamoyl phosphate. ATP + Carbamate <=> ADP + Carbamoyl phosphate (R01395, EC 2.7.2.2, 6.3.5.5). Catalysed by carbamate kinase: G3M70_06780; carbamoyl-phosphate synthase large subunit: G3M70_06475, carB; carbamoyl-phosphate synthase small subunit: carA.
D-Allose 6-phosphate <=> D-Allulose 6-phosphate (R09030, EC 5.3.1.6). Catalysed by ribose 5-phosphate isomerase B: rpiB.
L-Selenocysteine <=> L-Alanine + Hydrogen selenide. L-Selenocysteine + Reduced acceptor <=> Hydrogen selenide + L-Alanine + Acceptor (R03599, EC 4.4.1.16). Catalysed by cysteine desulfurase / selenocysteine lyase: G3M70_01495.
Glutaminyl-tRNA <=> L-Glutamine. ATP + L-Glutamine + tRNA(Gln) <=> AMP + Diphosphate + Glutaminyl-tRNA (R03652, EC 6.1.1.18). Catalysed by glutaminyl-tRNA synthetase: G3M70_00295.
Glutaminyl-tRNA <=> L-Glutamyl-tRNA(Gln). Glutaminyl-tRNA + L-Glutamate + Orthophosphate + ADP <=> L-Glutamyl-tRNA(Gln) + L-Glutamine + ATP + H2O (R03905, EC 6.3.5.7). Catalysed by aspartyl-tRNA(Asn)/glutamyl-tRNA(Gln) amidotransferase subunit A: gatA (G3M70_01210); aspartyl-tRNA(Asn)/glutamyl-tRNA(Gln) amidotransferase subunit B: gatB (G3M70_12370); aspartyl-tRNA(Asn)/glutamyl-tRNA(Gln) amidotransferase subunit C: gatC (G3M70_01215).
3'-CMP <=> Cytidine. 3'-CMP + H2O <=> Cytidine + Orthophosphate (R02370, EC 3.1.3.6). Catalysed by 5'/3'-nucleotidase: surE.
2-Aminoethylphosphonate <=> Phosphonoacetaldehyde. 2-Aminoethylphosphonate + Pyruvate <=> Phosphonoacetaldehyde + L-Alanine (R04152, EC 2.6.1.37). Catalysed by 2-aminoethylphosphonate-pyruvate transaminase: G3M70_00975.
Selenohomocysteine <=> L-Selenomethionine. Selenohomocysteine + 5-Methyltetrahydropteroyltri-L-glutamate <=> L-Selenomethionine + Tetrahydropteroyltri-L-glutamate (R09365, EC 2.1.1.13). Catalysed by 5-methyltetrahydrofolate--homocysteine methyltransferase: G3M70_04330.
L-Selenomethionine <=> Selenomethionyl-tRNA(Met). ATP + L-Selenomethionine + tRNA(Met) <=> AMP + Diphosphate + Selenomethionyl-tRNA(Met) (R04773, EC 6.1.1.10). Catalysed by methionyl-tRNA synthetase: metG (G3M70_14775).
Guanosine 3'-phosphate <=> Guanosine. Guanosine 3'-phosphate + H2O <=> Guanosine + Orthophosphate (R02148, EC 3.1.3.6). Catalysed by 5'/3'-nucleotidase: surE.
L-Allothreonine <=> Glycine. L-Allothreonine <=> Glycine + Acetaldehyde (R06171, EC 4.1.2.48). Catalysed by threonine aldolase: ltaE.
(S)-2-Aminobutanoate <=> 2-Oxobutanoate. (S)-2-Aminobutanoate + 2-Oxoglutarate <=> 2-Oxobutanoate + L-Glutamate (R10991, EC 2.6.1.42). Catalysed by branched-chain amino acid aminotransferase: G3M70_10555, G3M70_16085, G3M70_16245.
H. pylori KDO2-lipid IVA <=> Stearoyl-KDO2-lipid IVA. Octadecanoyl-[acyl-carrier protein] + H. pylori KDO2-lipid IVA <=> Stearoyl-KDO2-lipid IVA + Acyl-carrier protein (R12193, EC 2.3.1.-). Catalysed by Kdo2-lipid IVA lauroyltransferase/acyltransferase: G3M70_12955.
Acyl-[acyl-carrier protein] <=> Acyl phosphate. Acyl-[acyl-carrier protein] + Orthophosphate <=> Acyl phosphate + Acyl-carrier protein (R12240, EC 2.3.1.274). Catalysed by phosphate acyltransferase: plsX (G3M70_15950).
Acyl-[acyl-carrier protein] + Malonyl-[acyl-carrier protein] <=> 3-Oxoacyl-[acyl-carrier protein] + CO2 + Acyl-carrier protein (R02768, EC 2.3.1.179, 2.3.1.41). Catalysed by 3-oxoacyl-[acyl-carrier-protein] synthase I: G3M70_08310; 3-oxoacyl-[acyl-carrier-protein] synthase II: G3M70_04945, G3M70_05085, fabF.

[Other genes on the map]
atpF (G3M70_14810): F-type H+-transporting ATPase subunit b [K02109]
atpE (G3M70_14805): F-type H+-transporting ATPase subunit c [K02110]
G3M70_14820: F0F1 ATP synthase subunit alpha [K02111; EC 7.1.2.2, 7.2.2.1]
atpD (G3M70_14830): F0F1 ATP synthase subunit beta [K02112; EC 7.1.2.2, 7.2.2.1]
atpH (G3M70_14815): F-type H+-transporting ATPase subunit delta [K02113]
G3M70_14835: F0F1 ATP synthase subunit epsilon [K02114]
atpG (G3M70_14825): F-type H+-transporting ATPase subunit gamma [K02115]
waaC (G3M70_12825): lipopolysaccharide heptosyltransferase I [K02841; EC 2.4.99.23]
waaF (G3M70_08910): lipopolysaccharide heptosyltransferase II [K02843; EC 2.4.99.24]
G3M70_01685: penicillin-binding protein 2 [K03587; EC 3.4.16.4]
mtgA (G3M70_07915): monofunctional biosynthetic peptidoglycan transglycosylase [K03814; EC 2.4.99.28]
G3M70_15005: PBP1A family penicillin-binding protein [K05366; EC 2.4.99.28, 3.4.16.4]
pbpC (G3M70_17515): penicillin-binding protein 1C [K05367; EC 2.4.99.28]
mrdA (G3M70_00735): penicillin-binding protein 2 [K05515; EC 3.4.16.4]
dacB (G3M70_08120): D-alanyl-D-alanine carboxypeptidase/D-alanyl-D-alanine-endopeptidase [K07259; EC 3.4.16.4, 3.4.21.-]
G3M70_14965: PBP1A family penicillin-binding protein [K21464; EC 2.4.99.28, 3.4.16.4]

[Modules complete in this genome]
Lysine biosynthesis, DAP aminotransferase pathway, aspartate => lysine (M00527)
Valine/isoleucine biosynthesis, pyruvate => valine / 2-oxobutanoate => isoleucine (M00019)
Cysteine biosynthesis, serine => cysteine (M00021)
Shikimate pathway, phosphoenolpyruvate + erythrose-4P => chorismate (M00022)
Tryptophan biosynthesis, chorismate => tryptophan (M00023)
Ornithine biosynthesis, glutamate => ornithine (M00028)
De novo purine biosynthesis, PRPP + glutamine => IMP (M00048)
Adenine ribonucleotide biosynthesis, IMP => ADP,ATP (M00049)
Guanine ribonucleotide biosynthesis, IMP => GDP,GTP (M00050)
Pyrimidine ribonucleotide biosynthesis, UMP => UDP/UTP,CDP/CTP (M00052)
Ectoine biosynthesis, aspartate => ectoine (M00033)
beta-Oxidation, acyl-CoA synthesis (M00086)
C1-unit interconversion, prokaryotes (M00140)
NADH:quinone oxidoreductase, prokaryotes (M00144)
Citrate cycle, first carbon oxidation, oxaloacetate => 2-oxoglutarate (M00010)
Glycolysis, core module involving three-carbon compounds (M00002)
Gluconeogenesis, oxaloacetate => fructose-6P (M00003)
PRPP biosynthesis, ribose-5P => PRPP (M00005)
Glycolysis (Embden-Meyerhof pathway), glucose => pyruvate (M00001)
NAD biosynthesis, aspartate => quinolinate => NAD (M00115)
Pantothenate biosynthesis, valine/L-aspartate => pantothenate (M00119)
Pentose phosphate pathway, non-oxidative phase, fructose-6P => ribose-5P (M00007)
Proline biosynthesis, glutamate => proline (M00015)
Threonine biosynthesis, aspartate => homoserine => threonine (M00018)
Coenzyme A biosynthesis, pantothenate => CoA (M00120)
Biotin biosynthesis, pimeloyl-ACP/CoA => biotin (M00123)
Assimilatory sulfate reduction, sulfate => H2S (M00176)
UDP-Glc biosynthesis, Glc => UDP-Glc (M00549)
Glycine cleavage system (M00621)
F-type ATPase, prokaryotes and chloroplasts (M00157)
Leucine biosynthesis, 2-oxoisovalerate => 2-oxoisocaproate (M00432)
Fatty acid biosynthesis, elongation (M00083)
Pyruvate oxidation, pyruvate => acetyl-CoA (M00307)
Phosphatidylethanolamine (PE) biosynthesis, PA => PS => PE (M00093)
Arginine biosynthesis, ornithine => arginine (M00844)
dTDP-L-Rha biosynthesis, Glc-1P => dTDP-L-Rha (M00793)
Glycogen biosynthesis, glucose-1P => glycogen/starch (M00854)
Molybdenum cofactor biosynthesis, GTP => molybdenum cofactor (M00880)
Proline metabolism (M00972)
UDP-GlcNAc biosynthesis, prokaryotes, Fru-6P => UDP-GlcNAc (M00909)
UDP-MurNAc biosynthesis, Fru-6P => UDP-MurNAc (M00995)
PreQ1 biosynthesis, GTP => 7-Aminomethyl-7-deazaguanine (M00988)
UDP-GlcA/GalA biosynthesis, UDP-Glc => UDP-GlcA => UDP-GalA (M00999)
Ornithine-ammonia cycle (M00978)
CMP-Leg5Ac7Ac biosynthesis, UDP-BacNAc4NAc => CMP-Leg5Ac7Ac (M01011)
GDP-Man biosynthesis, Fru-6P => GDP-Man (M01000)

[Related pathways]
Glycolysis / Gluconeogenesis; Citrate cycle (TCA cycle); Pentose phosphate pathway; Pentose and glucuronate interconversions; Fructose and mannose metabolism; Galactose metabolism; Ascorbate and aldarate metabolism; Fatty acid biosynthesis; Fatty acid degradation; Steroid biosynthesis; Ubiquinone and other terpenoid-quinone biosynthesis; Oxidative phosphorylation; Arginine biosynthesis; Purine metabolism; Pyrimidine metabolism; Alanine, aspartate and glutamate metabolism; Glycine, serine and threonine metabolism; Monobactam biosynthesis; Cysteine and methionine metabolism; Valine, leucine and isoleucine degradation; Valine, leucine and isoleucine biosynthesis; Lysine biosynthesis; Lysine degradation; Arginine and proline metabolism; Carbapenem biosynthesis; Histidine metabolism; Tyrosine metabolism; Phenylalanine metabolism; Benzoate degradation; Tryptophan metabolism; Phenylalanine, tyrosine and tryptophan biosynthesis; Novobiocin biosynthesis; Phenazine biosynthesis; beta-Alanine metabolism; Taurine and hypotaurine metabolism; Phosphonate and phosphinate metabolism; Selenocompound metabolism; Cyanoamino acid metabolism; D-Amino acid metabolism; Glutathione metabolism; Starch and sucrose metabolism; Amino sugar and nucleotide sugar metabolism; Streptomycin biosynthesis; Polyketide sugar unit biosynthesis; Acarbose and validamycin biosynthesis; Lipopolysaccharide biosynthesis; O-Antigen nucleotide sugar biosynthesis; O-Antigen repeat unit biosynthesis; Exopolysaccharide biosynthesis; Peptidoglycan biosynthesis; Teichoic acid biosynthesis; Glycerolipid metabolism; Inositol phosphate metabolism; Glycerophospholipid metabolism; Pyruvate metabolism; Xylene degradation; Aminobenzoate degradation; Glyoxylate and dicarboxylate metabolism; Nitrotoluene degradation; Propanoate metabolism; Butanoate metabolism; C5-Branched dibasic acid metabolism; One carbon pool by folate; Methane metabolism; Carbon fixation by Calvin cycle; Other carbon fixation pathways; Thiamine metabolism; Riboflavin metabolism; Vitamin B6 metabolism; Nicotinate and nicotinamide metabolism; Pantothenate and CoA biosynthesis; Biotin metabolism; Lipoic acid metabolism; Folate biosynthesis; Porphyrin metabolism; Terpenoid backbone biosynthesis; Carotenoid biosynthesis; Sesquiterpenoid and triterpenoid biosynthesis; Nitrogen metabolism; Sulfur metabolism; Biosynthesis of various antibiotics; Biosynthesis of various plant secondary metabolites; Biosynthesis of enediyne antibiotics
